Vitamin B6 metabolism in Prevotella amnii DSM 23384 = JCM 14753
Subsystem of 1122979.3 (emmamglass/bacterialvaginosis_interactions), a genome-scale metabolic model of Prevotella amnii DSM 23384 = JCM 14753. It holds 9 reactions and 4 genes.
The model file names no subsystems; reactions are grouped by the subsystem or pathway that their identifiers have in BiGG, VMH, KEGG or MetaCyc, so a group may be only a fragment of its pathway.
Identifiers like pfus:ADJ77_02075 are KEGG genes, often of other species, which seem to stand in for this genome's matching genes.

reaction | equation | compartment | EC | gene rule | PMID
NAD-dependent threonine 4-phosphate dehydrogenase | NAD + 4-(Phosphonooxy)-threonine <-> 2-Amino-3-oxo-4-phosphonooxybutyrate + NADH + H+ | cytosol | 1.1.1.262 | pfus:ADJ77_02075 | -
rxn05116 | H+ + 2-Amino-3-oxo-4-phosphonooxybutyrate -> CO2 + 3-Amino-2-oxopropyl phosphate | cytosol | - | pfus:ADJ77_02075 | -
pyridoxine 5'-phosphate synthase | 1-deoxy-D-xylulose5-phosphate + 3-Amino-2-oxopropyl phosphate -> Pyridoxine phosphate + 2 H2O + Phosphate + H+ | cytosol | 2.6.99.2 | tmai:FVE67_08010 | -
2.7.1.35 (Plastidal) | Pyridoxol + ATP <-> ADP + H+ + Pyridoxine phosphate | cytosol | 2.7.1.-, 2.7.1.35 | pmz:HMPREF0659_A6314 | -
Rxnbwi-11.D | Pyridoxal + ATP <-> Pyridoxal phosphate + ADP + H+ | cytosol | 2.7.1.35 | pmz:HMPREF0659_A6314 | -
2.7.1.35 (Plastidal) | PM + ATP <-> Pyridoxamine phosphate + ADP + H+ | cytosol | 2.7.1.35 | pmz:HMPREF0659_A6314 | -
O-Phospho-4-hydroxy-L-threonine:2-oxoglutarate aminotransferase | 4-(Phosphonooxy)-threonine + 2-Oxoglutarate <-> 2-Oxo-3-hydroxy-4-phosphobutanoate + L-Glutamate | cytosol | 2.6.1.52 | pmz:HMPREF0659_A6813 | -
4-phospho-D-erythronate:NAD+ 2-oxidoreductase | 4-Phosphoerythronate + NAD <-> 2-Oxo-3-hydroxy-4-phosphobutanoate + NADH + H+ | cytosol | 1.1.1.290 | - | -
D-erythrose 4-phosphate:NAD+ oxidoreductase | H2O + NAD + D-Erythrose4-phosphate <-> 4-Phosphoerythronate + NADH + 2 H+ | cytosol | 1.2.1.72 | - | -

Genes: pfus:ADJ77_02075, tmai:FVE67_08010, pmz:HMPREF0659_A6314, pmz:HMPREF0659_A6813